One subsystem of AGORA2 Escherichia coli DEC10A, a genome-scale metabolic model of Escherichia coli DEC10A, version 2.01: 8 reactions and 9 genes.

1. Ferrochelatase, Cytosol
   Fe2+ + Protoporphyrin -> 2 proton + Protoheme  (cytosol)
   Genes: BD17_RS03005

2. Heme O synthase, EC 2.5.1.-
   Farnesyl diphosphate + Water + Protoheme -> Heme O + Diphosphate  (cytosol)
   Genes: BD17_RS02765

3. glutamate-1-semialdehyde aminotransferase, EC 5.4.3.8
   L-Glutamate 1-semialdehyde <-> 5-Amino-4-oxopentanoate  (cytosol)
   Genes: BD17_RS01475

4. Porphobilinogen Synthase, EC 4.2.1.24
   2 5-Amino-4-oxopentanoate -> 2 Water + proton + Porphobilinogen  (cytosol)
   Genes: BD17_RS02445

5. Hydroxymethylbilane Synthase, EC 2.5.1.61, 4.3.1.8
   Water + 4 Porphobilinogen -> Hydroxymethylbilane + 4 Ammonium  (cytosol)
   Genes: BD17_RS23795

6. Uroporphyrinogen-Iii Synthase, EC 4.2.1.75
   Hydroxymethylbilane -> Water + Uroporphyrinogen III  (cytosol)
   Genes: BD17_RS23800 or (WP_001275861.1 or BD17_RS02290)

7. Uroporphyrinogen Decarboxylase (Uroporphyrinogen Iii), EC 4.1.1.37
   4 proton + Uroporphyrinogen III -> 4 Carbon dioxide + Coproporphyrinogen III  (cytosol)
   Genes: BD17_RS27765

8. uroporphyrinogen decarboxylase (uroporphyrinogen I), EC 4.1.1.37
   UroporphyrinogenI + 4 proton -> 4 Carbon dioxide + Coproporphyrinogen I  (cytosol)
   Genes: BD17_RS27765

Subsystem: Heme synthesis